One subsystem of Prevotella_sp._TF2-5_[PrespTF25_FD]-draft (thh32/MiMiC2), a genome-scale metabolic model of Prevotella sp.: 3 reactions and 1 gene.

- NADP + Hydrouracil ⇌ H+ + NADPH + Uracil in the cytosol. 5,6-Dihydrouracil:NADP+ oxidoreductase (EC 1.3.1.2), encoded by scaffold00004_131497_132861.
- NADP + Dihydrothymine ⇌ H+ + NADPH + Thymine in the cytosol. 5,6-Dihydrothymine:NADP+ oxidoreductase (EC 1.3.1.2), encoded by scaffold00004_131497_132861.
- H+ + NADPH + 5-FU ⇌ NADP + 5-Fluorodihydrouracil in the cytosol. 5,6-dihydro-5-fluorouracil:NADP+ 5-oxidoreductase (EC 1.3.1.2), encoded by scaffold00004_131497_132861.

Subsystem: uracil degradation I (reductive)